One subsystem of Path2Models BMID000000141259, a genome-scale metabolic model of Alicycliphilus denitrificans (strain DSM 14773 / CIP 107495 / K601): 13 reactions and 81 genes.
The model assigns no subsystems; reactions are grouped by the KEGG pathway of their KEGG reaction, so a group may be only a fragment of its pathway. Arrows are two-way because the pipeline did not curate directions.

reaction | equation | compartment | EC | gene rule | PMID
(S)-3-Hydroxybutanoyl-CoA hydro-lyase | H2O + crotonoyl-CoA(4-) <-> (S)-3-hydroxybutanoyl-CoA(4-) | intracellular | 4.2.1.-, 4.2.1.116, 4.2.1.17, 4.2.1.55 | Alide2_0032 or Alide2_1536 or Alide2_1673 or Alide2_2515 or MetaCyc_GHU6_11_MONOMER or MetaCyc_GHU6_32_MONOMER or MetaCyc_GHU6_85_MONOMER or MetaCyc_GHU6_155_MONOMER or MetaCyc_GHU6_180_MONOMER or MetaCyc_GHU6_645_MONOMER or MetaCyc_GHU6_1124_MONOMER or MetaCyc_GHU6_1162_MONOMER or MetaCyc_GHU6_1169_MONOMER or MetaCyc_GHU6_1174_MONOMER or MetaCyc_GHU6_1491_MONOMER or MetaCyc_GHU6_1516_MONOMER or MetaCyc_GHU6_1556_MONOMER or MetaCyc_GHU6_1647_MONOMER or MetaCyc_GHU6_1654_MONOMER or MetaCyc_GHU6_1695_MONOMER or MetaCyc_GHU6_1865_MONOMER or MetaCyc_GHU6_1877_MONOMER or MetaCyc_GHU6_1890_MONOMER or MetaCyc_GHU6_1891_MONOMER or MetaCyc_GHU6_2546_MONOMER or MetaCyc_GHU6_2587_MONOMER or MetaCyc_GHU6_3148_MONOMER or MetaCyc_GHU6_3675_MONOMER or MetaCyc_GHU6_3965_MONOMER or MetaCyc_GHU6_4164_MONOMER or MetaCyc_GHU6_4197_MONOMER or MetaCyc_GHU6_4317_MONOMER or MetaCyc_GHU6_4564_MONOMER | -
(S)-3-Hydroxybutanoyl-CoA:NAD+ oxidoreductase | H(+) + NADH(2-) + acetoacetyl-CoA(4-) <-> (S)-3-hydroxybutanoyl-CoA(4-) + NAD(+) | intracellular | 1.1.1.157, 1.1.1.211, 1.1.1.35 | Alide2_0637 or Alide2_1157 or Alide2_3246 or Alide2_4116 or Alide2_0525 or Alide2_3112 | -
4-Trimethylammoniobutanal:NAD+ 1-oxidoreductase | H2O + NAD(+) + 4-trimethylammoniobutanal <-> 2 H(+) + NADH(2-) + 4-(trimethylammonio)butanoate | intracellular | 1.2.1.3, 1.2.1.47 | Alide2_1328 or Alide2_1534 or Alide2_2890 or Alide2_3146 or Alide2_4466 | -
Butanoyl-CoA:(acceptor) 2,3-oxidoreductase | H(+) + NADH(2-) + crotonoyl-CoA(4-) <-> butanoyl-CoA + NAD(+) | intracellular | 1.3.1.44, 1.3.8.1, 1.3.99.2 | Alide2_3241 or Alide2_4334 or Alide2_0110 or Alide2_0129 or Alide2_0151 or Alide2_0177 or Alide2_0312 or Alide2_1465 or Alide2_1517 or Alide2_1546 or Alide2_1669 or Alide2_1833 or Alide2_3116 or Alide2_4053 | -
N6-(L-1,3-Dicarboxypropyl)-L-lysine:NAD+ oxidoreductase | H2O + L-saccharopine + NAD(+) <-> H(+) + NADH(2-) + allysine zwitterion + L-glutamate | intracellular | 1.5.1.9 | MetaCyc_GHU6_2505_MONOMER | -
L-2-Aminoadipate-6-semialdehyde:NADP+ 6-oxidoreductase | H2O + allysine zwitterion + NADP(+) <-> 2 H(+) + L-2-aminoadipate + NADPH | intracellular | 1.2.1.31 | MetaCyc_GHU6_1340_MONOMER | -
L-2-aminoadipate:2-oxoglutarate aminotransferase | 2-oxoglutarate + L-2-aminoadipate <-> 2-oxoadipate(2-) + L-glutamate | intracellular | 2.6.1.39 | Alide2_4240 | -
2-Oxoadipate:lipoamde 2-oxidoreductase(decarboxylating and acceptor-succinylating) | 2 H(+) + 2-oxoadipate(2-) + Enzyme N6-(lipoyl)lysine <-> CO(2) + [Dihydrolipoyllysine-residue succinyltransferase] S-glutaryldihydrolipoyllysine | intracellular | 1.2.4.2 | Alide2_3026 | -
Glutaryl-CoA:dihydrolipoamide S-succinyltransferase | dihydrolipoylprotein + glutaryl-CoA(5-) <-> CoA + [Dihydrolipoyllysine-residue succinyltransferase] S-glutaryldihydrolipoyllysine | intracellular | 2.3.1.61 | Alide2_3025 | -
Glutaryl-CoA:(acceptor) 2,3-oxidoreductase (decarboxylating) | CO(2) + crotonoyl-CoA(4-) + a reduced electron-transfer flavoprotein <-> Electron-transferring flavoprotein + glutaryl-CoA(5-) | intracellular | 1.3.8.6, 1.3.99.7 | Alide2_3496 | -
L-lysine carboxy-lyase (cadaverine-forming) | H(+) + L-lysinium(1+) <-> CO(2) + cadaverine | intracellular | 4.1.1.18 | MetaCyc_GHU6_3077_MONOMER | -
Acetyl-CoA:acetyl-CoA C-acetyltransferase | CoA + acetoacetyl-CoA(4-) <-> 2 acetyl-CoA(4-) | intracellular | 2.3.1.16, 2.3.1.9 | Alide2_0131 or Alide2_0157 or Alide2_1166 or Alide2_1511 or Alide2_1672 or Alide2_1838 or Alide2_2374 or Alide2_2456 or Alide2_2952 or Alide2_3219 or Alide2_3245 or Alide2_4115 or Alide2_4176 or Alide2_4259 or Alide2_4336 | -
R04313 | 2 H2O + Protein N6,N6,N6-trimethyl-L-lysine <-> N(6),N(6),N(6)-trimethyl-L-lysine + 2 protein polypeptide chain | intracellular | 3.4.-.- | Alide2_1316 | -

Subsystem: Lysine degradation